# Metabolic pathways - Phaethon lepturus (White-tailed tropicbird) (part 7 of 12)
KEGG pathway plet01100
Organism: Phaethon lepturus (White-tailed tropicbird) (Eukaryotes > Animals > Birds > other Neoaves)
Derived from the reference map by orthology, which does not show that the pathway is active here.

Further reactions:
* L-Cystine <=> Thiocysteine. L-Cystine + H2O <=> Pyruvate + Ammonia + Thiocysteine (R02408, EC 4.4.1.1, 4.4.1.13). Catalysed by kynurenine---oxoglutarate transaminase / cysteine-S-conjugate beta-lyase / glutamine---phenylpyruvate transaminase: KYAT3, KYAT1; cystathionine gamma-lyase: CTH.
* L-Cysteate <=> 3-Sulfopyruvate. L-Cysteate + 2-Oxoglutarate <=> 3-Sulfopyruvate + L-Glutamate (R02433, EC 2.6.1.1). Catalysed by aspartate aminotransferase, cytoplasmic: GOT1; aspartate aminotransferase, mitochondrial: GOT2.
* Pyruvate <=> Mercaptopyruvate. Mercaptopyruvate + Thioredoxin <=> Hydrogen sulfide + Pyruvate + Thioredoxin disulfide (R03105, EC 2.8.1.2). Catalysed by thiosulfate/3-mercaptopyruvate sulfurtransferase: MPST (104615245).
* Mercaptopyruvate <=> L-Cysteine. L-Cysteine + 2-Oxoglutarate <=> Mercaptopyruvate + L-Glutamate (R00895, EC 2.6.1.3). Catalysed by cysteine transaminase: CISD1 (104616020).
* 3-Sulfinylpyruvate <=> 3-Sulfino-L-alanine. 3-Sulfino-L-alanine + 2-Oxoglutarate <=> 3-Sulfinylpyruvate + L-Glutamate (R02619, EC 2.6.1.1). Catalysed by aspartate aminotransferase, cytoplasmic: GOT1; aspartate aminotransferase, mitochondrial: GOT2.
* 3-Sulfino-L-alanine <=> L-Cysteine. L-Cysteine + Oxygen <=> 3-Sulfino-L-alanine (R00893, EC 1.13.11.20). Catalysed by cysteine dioxygenase: CDO1 (104619089).
* 3-Sulfino-L-alanine <=> Hypotaurine. 3-Sulfino-L-alanine <=> Hypotaurine + CO2 (R02466, EC 4.1.1.15, 4.1.1.29). Catalysed by glutamate decarboxylase: 104625524; sulfinoalanine decarboxylase / aspartate 1-decarboxylase: GADL1.
* Taurine <=> L-Cysteate. L-Cysteate <=> Taurine + CO2 (R01682, EC 4.1.1.15, 4.1.1.29). Catalysed by glutamate decarboxylase: 104625524; sulfinoalanine decarboxylase / aspartate 1-decarboxylase: GADL1.
* Hypotaurine <=> Taurine. Hypotaurine + NADPH + H+ + Oxygen <=> Taurine + NADP+ + H2O (R12959, EC 1.8.1.-). Catalysed by dimethylaniline monooxygenase (N-oxide forming) / hypotaurine monooxygenase: FMO4 (104614507), FMO3 (104616979), 104619592.
* Mercaptopyruvate <=> L-Cysteine. L-Cysteine + 2-Oxoglutarate <=> Mercaptopyruvate + Glutamate (R00896, EC 2.6.1.1). Catalysed by aspartate aminotransferase, cytoplasmic: GOT1; aspartate aminotransferase, mitochondrial: GOT2.
* Phosphoenolpyruvate <=> Pyruvate. Nucleoside triphosphate + Pyruvate <=> NDP + Phosphoenolpyruvate (R02320, EC 2.7.1.40). Catalysed by pyruvate kinase: 104621084.
* Oxaloacetate <=> L-Aspartate. L-Aspartate + H2O + Oxygen <=> Oxaloacetate + Ammonia + Hydrogen peroxide (R00357, EC 1.4.3.2). Catalysed by L-amino-acid oxidase: IL4I1.
* 2-Oxoglutarate <=> Succinyl-CoA. 2-Oxoglutarate + CoA + NAD+ <=> Succinyl-CoA + CO2 + NADH + H+ (R08549, EC 1.2.1.105). Catalysed by 2-oxoglutarate dehydrogenase E1 component: OGDHL; dihydrolipoyl dehydrogenase: DLD; 2-oxoglutarate dehydrogenase E2 component (dihydrolipoamide succinyltransferase): DLST.
* D-Glutamate <=> D-Glutamine. D-Glutamine + H2O <=> D-Glutamate + Ammonia (R01579, EC 3.5.1.2). Catalysed by glutaminase: 104617451.
* D-Glutamate <=> 5-Oxo-D-proline. D-Glutamate <=> 5-Oxo-D-proline + H2O (R01583, EC 4.2.1.48). Catalysed by D-glutamate cyclase: DGLUCY (104625060).
* trans,trans-Farnesyl diphosphate <=> Squalene. 2 trans,trans-Farnesyl diphosphate + NADPH + H+ <=> Squalene + 2 Diphosphate + NADP+ (R06223, EC 2.5.1.21). Catalysed by farnesyl-diphosphate farnesyltransferase: FDFT1.
* Lanosterol <=> 4,4-Dimethyl-5alpha-cholesta-8,14,24-trien-3beta-ol. Lanosterol + 6 Reduced ferredoxin + 6 H+ + 3 Oxygen <=> 4,4-Dimethyl-5alpha-cholesta-8,14,24-trien-3beta-ol + Formate + 6 Oxidized ferredoxin + 4 H2O (R12323, EC 1.14.15.36). Catalysed by sterol 14alpha-demethylase: 104627851.
* Desmosterol <=> Cholesterol. Cholesterol + NADP+ <=> Desmosterol + H+ + NADPH (R01457, EC 1.3.1.72). Catalysed by Delta24-sterol reductase: DHCR24.
* 7-Dehydrodesmosterol <=> 7-Dehydrocholesterol. 7-Dehydrodesmosterol + NADPH + H+ <=> 7-Dehydrocholesterol + NADP+ (R07507, EC 1.3.1.72). Catalysed by Delta24-sterol reductase: DHCR24.
* Lathosterol <=> 5alpha-Cholesta-7,24-dien-3beta-ol. Lathosterol + NADP+ <=> 5alpha-Cholesta-7,24-dien-3beta-ol + NADPH + H+ (R05703, EC 1.3.1.72). Catalysed by Delta24-sterol reductase: DHCR24.
* 2-Methylpropanoyl-CoA <=> 2-Methylprop-2-enoyl-CoA. 2-Methylpropanoyl-CoA + Acceptor <=> 2-Methylprop-2-enoyl-CoA + Reduced acceptor (R02661, EC 1.3.8.1, 1.3.8.5, 1.3.8.7, 1.3.99.-). Catalysed by butyryl-CoA dehydrogenase: ACADS; acyl-CoA dehydrogenase: 104615000, 104623289; short-chain 2-methylacyl-CoA dehydrogenase: ACADSB; isobutyryl-CoA dehydrogenase: ACAD8 (104615080).
* 2-Methylprop-2-enoyl-CoA <=> (S)-3-Hydroxyisobutyryl-CoA. 2-Methylprop-2-enoyl-CoA + H2O <=> (S)-3-Hydroxyisobutyryl-CoA (R04224, EC 4.2.1.17). Catalysed by enoyl-CoA hydratase / 3-hydroxyacyl-CoA dehydrogenase / 3,2-trans-enoyl-CoA isomerase: EHHADH; enoyl-CoA hydratase / long-chain 3-hydroxyacyl-CoA dehydrogenase: HADHA.
* (S)-3-Hydroxyisobutyryl-CoA <=> (S)-3-Hydroxyisobutyrate. (S)-3-Hydroxyisobutyryl-CoA + H2O <=> CoA + (S)-3-Hydroxyisobutyrate (R05064, EC 3.1.2.4). Catalysed by 3-hydroxyisobutyryl-CoA hydrolase: HIBCH.
* (S)-3-Hydroxyisobutyrate <=> (S)-Methylmalonate semialdehyde. (S)-3-Hydroxyisobutyrate + NAD+ <=> (S)-Methylmalonate semialdehyde + NADH + H+ (R05066, EC 1.1.1.31). Catalysed by 3-hydroxyisobutyrate dehydrogenase: HIBADH (104619393).
* (S)-Methylmalonate semialdehyde <=> Propanoyl-CoA. (S)-Methylmalonate semialdehyde + CoA + NAD+ <=> Propanoyl-CoA + CO2 + NADH + H+ (R00935, EC 1.2.1.27). Catalysed by malonate-semialdehyde dehydrogenase (acetylating) / methylmalonate-semialdehyde dehydrogenase: ALDH6A1.
* (S)-Methylmalonate semialdehyde <=> Methylmalonate. (S)-Methylmalonate semialdehyde + NAD+ + H2O <=> Methylmalonate + NADH + H+ (R03869, EC 1.2.1.3). Catalysed by aldehyde dehydrogenase (NAD+): ALDH2; aldehyde dehydrogenase family 9 member A1: ALDH9A1.
* (S)-Methylmalonate semialdehyde <=> Methylmalonate. Methylmalonate + Hydrogen peroxide <=> (S)-Methylmalonate semialdehyde + Oxygen + H2O (R03871, EC 1.2.3.1). Catalysed by aldehyde oxidase: AOX1.
* (S)-Methylmalonate semialdehyde <=> L-3-Aminoisobutanoate. L-3-Aminoisobutanoate + 2-Oxoglutarate <=> (S)-Methylmalonate semialdehyde + L-Glutamate (R04188, EC 2.6.1.22). Catalysed by 4-aminobutyrate aminotransferase / (S)-3-amino-2-methylpropionate transaminase: ABAT.
* 2-Methylpropanoyl-CoA <=> [Dihydrolipoyllysine-residue (2-methylpropanoyl)transferase] S-(2-methylpropanoyl)dihydrolipoyllysine. 2-Methylpropanoyl-CoA + Enzyme N6-(dihydrolipoyl)lysine <=> CoA + [Dihydrolipoyllysine-residue (2-methylpropanoyl)transferase] S-(2-methylpropanoyl)dihydrolipoyllysine (R02662, EC 2.3.1.168). Catalysed by 2-oxoisovalerate dehydrogenase E2 component (dihydrolipoyl transacylase): DBT.
* (9Z,12Z,15Z)-Octadecatrienoic acid <=> Phosphatidylcholine. Phosphatidylcholine + H2O <=> 1-Acyl-sn-glycero-3-phosphocholine + (9Z,12Z,15Z)-Octadecatrienoic acid (R07859, EC 3.1.1.4). Catalysed by secretory phospholipase A2: PLA2G12A (104613801), PLA2G10 (104615544), PLA2G12B (104619822), 104620655, 104621684, 104621685, 104621688, PLA2G1B (104627326); cytosolic phospholipase A2: PLA2G4A (104617436), 104620980, 104620981, 104620982, PLA2G4F (104620983), PLA2G4B (104621275), 104623771, 104623772, 104625099, 104625100; calcium-independent phospholipase A2: PLA2G6 (104621375).
* Phosphatidylcholine <=> Phosphatidate. Phosphatidylcholine + H2O <=> Phosphatidate + Choline (R01310, EC 3.1.4.4). Catalysed by phospholipase D1/2: PLD1 (104620994); phospholipase D3/4: PLD4 (104620617), PLD3 (104622045).
* Phenylpyruvate <=> 2-Hydroxyphenylacetate. Phenylpyruvate + Oxygen <=> 2-Hydroxyphenylacetate + CO2 (R01372, EC 1.13.11.27). Catalysed by 4-hydroxyphenylpyruvate dioxygenase: HPD.
* Phenylpyruvate <=> 2-Hydroxy-3-phenylpropenoate (R01378, EC 5.3.2.1). Catalysed by phenylpyruvate tautomerase: MIF (104616021), 104618954.
* L-Phenylalanine <=> Phenylpyruvate. L-Phenylalanine + H2O + Oxygen <=> Phenylpyruvate + Ammonia + Hydrogen peroxide (R00689, EC 1.4.3.2). Catalysed by L-amino-acid oxidase: IL4I1.
* Phenylacetic acid <=> Phenylacetaldehyde. Phenylacetaldehyde + NAD+ + H2O <=> Phenylacetic acid + NADH + H+ (R02536, EC 1.2.1.5). Catalysed by aldehyde dehydrogenase (NAD(P)+): 104619177, 104627907, 104627908.
* Phenylacetic acid <=> Phenylacetaldehyde. Phenylacetaldehyde + NADP+ + H2O <=> Phenylacetic acid + NADPH + H+ (R02537, EC 1.2.1.5). Catalysed by aldehyde dehydrogenase (NAD(P)+): 104619177, 104627907, 104627908.
* 3-Fumarylpyruvate <=> Fumarate + Pyruvate. 3-Fumarylpyruvate + H2O <=> Fumarate + Pyruvate (R01085, EC 3.7.1.5). Catalysed by acylpyruvate hydrolase: FAHD1 (104619348).
* Gentisate aldehyde <=> 2,5-Dihydroxybenzoate. 2,5-Dihydroxybenzoate + Hydrogen peroxide <=> Gentisate aldehyde + Oxygen + H2O (R02657, EC 1.2.3.1). Catalysed by aldehyde oxidase: AOX1.
* L-Phenylalanine <=> Phenethylamine. L-Phenylalanine <=> Phenethylamine + CO2 (R00699, EC 4.1.1.28). Catalysed by aromatic-L-amino-acid/L-tryptophan decarboxylase: DDC.
* L-Phenylalanine <=> L-Tyrosine. Tetrahydrobiopterin + L-Phenylalanine + Oxygen <=> Dihydrobiopterin + L-Tyrosine + H2O (R01795, EC 1.14.16.1). Catalysed by phenylalanine-4-hydroxylase: PAH (104619511).
* L-Tyrosine + 3,4-Dihydroxy-L-phenylalanine <=> Dopaquinone. 3,4-Dihydroxy-L-phenylalanine + L-Tyrosine + Oxygen <=> Dopaquinone + 3,4-Dihydroxy-L-phenylalanine + H2O (R02078, EC 1.14.18.1). Catalysed by tyrosinase: TYR.
* 3-(4-Hydroxyphenyl)pyruvate <=> 2-Hydroxy-3-(4-hydroxyphenyl)propenoate (R03342, EC 5.3.2.1). Catalysed by phenylpyruvate tautomerase: MIF, 104618954.
* 4-Hydroxyphenylacetaldehyde <=> 4-Hydroxyphenylacetate. 4-Hydroxyphenylacetaldehyde + NAD+ + H2O <=> 4-Hydroxyphenylacetate + NADH + H+ (R02695, EC 1.2.1.5). Catalysed by aldehyde dehydrogenase (NAD(P)+): 104619177, 104627907, 104627908.
* 4-Hydroxyphenylacetaldehyde <=> 4-Hydroxyphenylacetate. 4-Hydroxyphenylacetaldehyde + NADP+ + H2O <=> 4-Hydroxyphenylacetate + NADPH + H+ (R02697, EC 1.2.1.5). Catalysed by aldehyde dehydrogenase (NAD(P)+): 104619177, 104627907, 104627908.
* 4-Coumaryl alcohol <=> p-Hydroxyphenyl lignin (R04007, EC 1.11.1.7). Catalysed by peroxiredoxin 6: PRDX6 (104616142).
* Coniferyl alcohol <=> Guaiacyl lignin (R02596, EC 1.11.1.7). Catalysed by peroxiredoxin 6: PRDX6.
* Sinapyl alcohol <=> Syringyl lignin (R03919, EC 1.11.1.7). Catalysed by peroxiredoxin 6: PRDX6.
* cis-Aconitate <=> Itaconate. cis-Aconitate <=> Itaconate + CO2 (R02243, EC 4.1.1.6). Catalysed by aconitate decarboxylase: 104615639, ACOD1 (104622545).
* Citrate <=> beta-Citryl-L-glutamate. ATP + Citrate + L-Glutamate <=> ADP + Orthophosphate + beta-Citryl-L-glutamate (R10677, EC 6.3.1.17). Catalysed by beta-citrylglutamate/N-acetylaspartylglutamate synthase: RIMKLB (104626869).
* 3-Phospho-D-glyceroyl phosphate <=> 2,3-Bisphospho-D-glycerate (R01662, EC 5.4.2.4). Catalysed by bisphosphoglycerate/phosphoglycerate mutase: BPGM.
* 2,3-Bisphospho-D-glycerate <=> 3-Phospho-D-glycerate. 2,3-Bisphospho-D-glycerate + Protein histidine <=> 3-Phospho-D-glycerate + Protein N(tau)-phospho-L-histidine (R01516, EC 5.4.2.11). Catalysed by bisphosphoglycerate/phosphoglycerate mutase: BPGM.
* 2,3-Bisphospho-D-glycerate <=> 2-Phospho-D-glycerate. 2,3-Bisphospho-D-glycerate + H2O <=> 2-Phospho-D-glycerate + Orthophosphate (R09532, EC 3.1.3.80). Catalysed by multiple inositol-polyphosphate phosphatase / 2,3-bisphosphoglycerate 3-phosphatase: MINPP1 (104628481).
* D-Ribulose 5-phosphate <=> D-Ribulose. ATP + D-Ribulose <=> ADP + D-Ribulose 5-phosphate (R01526, EC 2.7.1.47). Catalysed by D-ribulokinase: FGGY (104616430).
* GTP <=> GMP. GTP + H2O <=> GMP + Diphosphate (R00426, EC 3.6.1.9). Catalysed by ectonucleotide pyrophosphatase/phosphodiesterase family member 1/3: 104614417, 104623575.
* GMP <=> GDP. GDP + H2O <=> GMP + Orthophosphate (R00328, EC 3.6.1.5, 3.6.1.6). Catalysed by apyrase: ENTPD1, 104618692, ENTPD3, 104625144, 104625145; ectonucleoside triphosphate diphosphohydrolase 5/6: ENTPD6 (104614449), ENTPD5 (104617919); soluble calcium-activated nucleotidase 1: CANT1 (104620695); ectonucleoside triphosphate diphosphohydrolase 4: ENTPD4 (104622740).
* GDP <=> GTP. GTP + H2O <=> GDP + Orthophosphate (R00335, EC 3.6.1.5). Catalysed by apyrase: ENTPD1, 104618692, ENTPD3, 104625144, 104625145.
* GDP <=> GTP. GTP + Pyruvate <=> GDP + Phosphoenolpyruvate (R00430, EC 2.7.1.40). Catalysed by pyruvate kinase: 104621084.
* GTP <=> 3',5'-Cyclic GMP. GTP <=> 3',5'-Cyclic GMP + Diphosphate (R00434, EC 4.6.1.1, 4.6.1.2). Catalysed by adenylate cyclase 2: 104617889; adenylate cyclase 5: ADCY5 (104625212); adenylate cyclase 7: ADCY7 (104617349); adenylate cyclase 8: ADCY8 (104619139); adenylate cyclase 9: ADCY9 (104620463); guanylate cyclase soluble subunit alpha: GUCY1A1 (104621963); guanylate cyclase soluble subunit beta: GUCY1B1 (104620502), 104627983; heat-stable enterotoxin receptor: GUCY2C (104627138); guanylate cyclase 2F: 104620842; atrial natriuretic peptide receptor 2: 104616791.
* 3',5'-Cyclic GMP <=> GMP. 3',5'-Cyclic GMP + H2O <=> GMP (R01234, EC 3.1.4.17, 3.1.4.35). Catalysed by cGMP-inhibited 3',5'-cyclic phosphodiesterase B: PDE3B (104620108); calcium/calmodulin-dependent 3',5'-cyclic nucleotide phosphodiesterase: PDE1A (104623934); rod cGMP-specific 3',5'-cyclic phosphodiesterase subunit beta: PDE6B (104626198); cone cGMP-specific 3',5'-cyclic phosphodiesterase subunit alpha': PDE6C (104619408); retinal rod rhodopsin-sensitive cGMP 3',5'-cyclic phosphodiesterase subunit delta: PDE6D (104626759); retinal cone rhodopsin-sensitive cGMP 3',5'-cyclic phosphodiesterase subunit gamma: PDE6H (104621558); high affinity cGMP-specific 3',5'-cyclic phosphodiesterase 9: PDE9A (104618029); cGMP-specific 3',5'-cyclic phosphodiesterase: 104614422; cAMP and cAMP-inhibited cGMP 3',5'-cyclic phosphodiesterase 10: PDE10A (104617173); cGMP-inhibited 3',5'-cyclic phosphodiesterase A: PDE3A (104614611).
* Guanine <=> GMP. GMP + Diphosphate <=> Guanine + 5-Phospho-alpha-D-ribose 1-diphosphate (R01229, EC 2.4.2.8). Catalysed by hypoxanthine phosphoribosyltransferase: HPRT1 (104617658), 104620183.
* Xanthine <=> Xanthosine 5'-phosphate. Xanthosine 5'-phosphate + Diphosphate <=> Xanthine + 5-Phospho-alpha-D-ribose 1-diphosphate (R02142, EC 2.4.2.8). Catalysed by hypoxanthine phosphoribosyltransferase: HPRT1, 104620183.
* Xanthosine 5'-phosphate <=> Xanthosine. Xanthosine 5'-phosphate + H2O <=> Xanthosine + Orthophosphate (R02719, EC 3.1.3.5). Catalysed by 5'-nucleotidase: 104616985, NT5C1A, NT5C2, NT5C, 104620744, NT5M, 104628342; 5'-nucleotidase: NT5E.
* Xanthosine <=> Xanthine. Xanthosine + Orthophosphate <=> Xanthine + alpha-D-Ribose 1-phosphate (R02297, EC 2.4.2.1). Catalysed by purine-nucleoside phosphorylase: PNP.
* 1,7-Dimethylxanthine <=> 5-Acetylamino-6-formylamino-3-methyluracil (R07940, EC 2.3.1.5). Catalysed by arylamine N-acetyltransferase: 104623649, 104623650, 104623651.
* 1,7-Dimethylxanthine <=> 1,7-Dimethyluric acid. 1,7-Dimethylxanthine + Oxygen + H2O <=> 1,7-Dimethyluric acid + Hydrogen peroxide (R07977, EC 1.17.3.2). Catalysed by xanthine dehydrogenase/oxidase: XDH.
* dGTP <=> dGMP. dGTP + H2O <=> dGMP + Diphosphate (R01855, EC 3.6.1.-). Catalysed by XTP/dITP diphosphohydrolase: ITPA (104614094).
* Deoxyguanosine <=> dGMP. ATP + Deoxyguanosine <=> ADP + dGMP (R01967, EC 2.7.1.113). Catalysed by deoxycitidine/deoxyadenosine/deoxyguanosine kinase: 104614110, DCK (104620154).
* Deoxyguanosine <=> dGMP. dGMP + H2O <=> Deoxyguanosine + Orthophosphate (R01968, EC 3.1.3.5, 3.1.3.89). Catalysed by 5'-nucleotidase: 104616985, NT5C1A, NT5C2, NT5C, 104620744, NT5M, 104628342; 5'-deoxynucleotidase: HDDC2 (104628280); 5'-nucleotidase: NT5E.
* Deoxyguanosine <=> Guanine. Deoxyguanosine + Orthophosphate <=> Guanine + 2-Deoxy-D-ribose 1-phosphate (R01969, EC 2.4.2.1). Catalysed by purine-nucleoside phosphorylase: PNP.
* Dihydrofolate <=> Folate. Dihydrofolate + NAD+ <=> Folate + NADH + H+ (R02235, EC 1.5.1.3). Catalysed by dihydrofolate reductase: DHFR.
* Folate <=> Tetrahydrofolate. Tetrahydrofolate + 2 NAD+ <=> Folate + 2 NADH + 2 H+ (R00937, EC 1.5.1.3). Catalysed by dihydrofolate reductase: DHFR.
* Tetrahydrofolate <=> 10-Formyltetrahydrofolate. 10-Formyltetrahydrofolate + NADP+ + H2O <=> Tetrahydrofolate + CO2 + NADPH + H+ (R00941, EC 1.5.1.6). Catalysed by formyltetrahydrofolate dehydrogenase: 104619284.
* 5,10-Methylenetetrahydrofolate <=> 5-Methyltetrahydrofolate. 5-Methyltetrahydrofolate + NADP+ <=> 5,10-Methylenetetrahydrofolate + NADPH + H+ (R01224, EC 1.5.1.53). Catalysed by methylenetetrahydrofolate reductase (NADPH): MTHFR (104624937).
* Folinic acid <=> 5,10-Methenyltetrahydrofolate. ATP + Folinic acid + H+ <=> ADP + Orthophosphate + 5,10-Methenyltetrahydrofolate (R02301, EC 6.3.3.2). Catalysed by 5-formyltetrahydrofolate cyclo-ligase: MTHFS (104615909).
* Tetrahydrofolate <=> 10-Formyltetrahydrofolate. L-Methionyl-tRNA + 10-Formyltetrahydrofolate <=> Tetrahydrofolate + N-Formylmethionyl-tRNA (R03940, EC 2.1.2.9). Catalysed by methionyl-tRNA formyltransferase: MTFMT (104617284).
* Tetrahydrofolate <=> 5,10-Methenyltetrahydrofolate. 5'-Phosphoribosylglycinamide + 5,10-Methenyltetrahydrofolate + H2O <=> 5'-Phosphoribosyl-N-formylglycinamide + Tetrahydrofolate (R04326, EC 2.1.2.2). Catalysed by phosphoribosylamine--glycine ligase / phosphoribosylglycinamide formyltransferase / phosphoribosylformylglycinamidine cyclo-ligase: GART, 104625315.
* Folate <=> Tetrahydrofolate. Tetrahydrofolate + 2 NADP+ <=> Folate + 2 NADPH + 2 H+ (R00940, EC 1.5.1.3). Catalysed by dihydrofolate reductase: DHFR.
* Dihydrofolate <=> Folate. Dihydrofolate + NADP+ <=> Folate + NADPH + H+ (R02236, EC 1.5.1.3). Catalysed by dihydrofolate reductase: DHFR.
* L-Methionine <=> 4-Methylthio-2-oxobutanoic acid. L-Methionine + H2O + Oxygen <=> 4-Methylthio-2-oxobutanoic acid + Ammonia + Hydrogen peroxide (R00648, EC 1.4.3.2). Catalysed by L-amino-acid oxidase: IL4I1.
* Methanethiol <=> Hydrogen sulfide. Methanethiol + Oxygen + H2O <=> Hydrogen sulfide + Formaldehyde + Hydrogen peroxide (R01851, EC 1.8.3.4). Catalysed by methanethiol oxidase: 104614578, 104618032, SELENBP1 (104618205).
* Thiosulfate <=> Sulfite. Thiosulfate + Cyanide ion <=> Sulfite + Thiocyanate (R01931, EC 2.8.1.1). Catalysed by thiosulfate/3-mercaptopyruvate sulfurtransferase: MPST.
* ADP <=> AMP. ADP + H2O <=> AMP + Orthophosphate (R00122, EC 3.6.1.5). Catalysed by apyrase: ENTPD1, 104618692, ENTPD3, 104625144, 104625145.
* AMP <=> Adenosine. ATP + Adenosine <=> ADP + AMP (R00185, EC 2.7.1.20). Catalysed by adenosine kinase: ADK (104617783).
* Adenosine <=> Adenine. Adenosine + Orthophosphate <=> Adenine + alpha-D-Ribose 1-phosphate (R01561, EC 2.4.2.1). Catalysed by purine-nucleoside phosphorylase: PNP; purine-nucleoside/S-methyl-5'-thioadenosine phosphorylase / adenosine deaminase: LACC1.
* AMP <=> Adenine. AMP + Diphosphate <=> Adenine + 5-Phospho-alpha-D-ribose 1-diphosphate (R00190, EC 2.4.2.7). Catalysed by adenine phosphoribosyltransferase: APRT (104616414).
* P1,P4-Bis(5'-adenosyl)tetraphosphate <=> ATP. P1,P4-Bis(5'-adenosyl)tetraphosphate + H2O <=> ATP + AMP (R00184, EC 3.6.1.17). Catalysed by bis(5'-nucleosidyl)-tetraphosphatase: NUDT2 (104624009).
* ATP <=> AMP. ATP + H2O <=> AMP + Diphosphate (R00087, EC 3.6.1.9). Catalysed by ectonucleotide pyrophosphatase/phosphodiesterase family member 1/3: 104614417, 104623575.
* ATP <=> 3',5'-Cyclic AMP. ATP <=> 3',5'-Cyclic AMP + Diphosphate (R00089, EC 4.6.1.1). Catalysed by adenylate cyclase 2: 104617889; adenylate cyclase 5: ADCY5; adenylate cyclase 7: ADCY7; adenylate cyclase 8: ADCY8; adenylate cyclase 9: ADCY9.
* 3',5'-Cyclic AMP <=> AMP. 3',5'-Cyclic AMP + H2O <=> AMP (R00191, EC 3.1.4.17, 3.1.4.53). Catalysed by cAMP-specific phosphodiesterase 4: 104619505, PDE4B (104624581); cGMP-inhibited 3',5'-cyclic phosphodiesterase B: PDE3B; calcium/calmodulin-dependent 3',5'-cyclic nucleotide phosphodiesterase: PDE1A; high affinity cAMP-specific 3',5'-cyclic phosphodiesterase 7: PDE7B (104619423), PDE7A (104621509); high affinity cAMP-specific and IBMX-insensitive 3',5'-cyclic phosphodiesterase 8: 104624515; cAMP and cAMP-inhibited cGMP 3',5'-cyclic phosphodiesterase 10: PDE10A; cGMP-inhibited 3',5'-cyclic phosphodiesterase A: PDE3A.
* dATP <=> dADP. dATP + Pyruvate <=> dADP + Phosphoenolpyruvate (R01138, EC 2.7.1.40). Catalysed by pyruvate kinase: 104621084.
* dADP <=> dAMP. ATP + dAMP <=> ADP + dADP (R01547, EC 2.7.4.3). Catalysed by adenylate kinase: AK2, AK4, AK7, AK5, AK8; adenylate kinase: AK6; adenylate/nucleoside-diphosphate kinase: 104617895.
* dAMP <=> Deoxyadenosine. dAMP + H2O <=> Deoxyadenosine + Orthophosphate (R02088, EC 3.1.3.5, 3.1.3.89). Catalysed by 5'-nucleotidase: 104616985, NT5C1A, NT5C2, NT5C, 104620744, NT5M, 104628342; 5'-deoxynucleotidase: HDDC2; 5'-nucleotidase: NT5E.
* Deoxyadenosine <=> Deoxyinosine. Deoxyadenosine + H2O <=> Deoxyinosine + Ammonia (R02556, EC 3.5.4.4). Catalysed by adenosine deaminase: ADA; adenosine deaminase CECR1: ADA2.
* Deoxyadenosine <=> Adenine. Deoxyadenosine + Orthophosphate <=> Adenine + 2-Deoxy-D-ribose 1-phosphate (R02557, EC 2.4.2.1). Catalysed by purine-nucleoside phosphorylase: PNP.
* dAMP <=> Deoxyadenosine. ATP + Deoxyadenosine <=> ADP + dAMP (R02089, EC 2.7.1.76). Catalysed by deoxycitidine/deoxyadenosine/deoxyguanosine kinase: 104614110, DCK.
* Hydrogen sulfide <=> S-Sulfanylglutathione. Hydrogen sulfide + Glutathione + Quinone <=> S-Sulfanylglutathione + Hydroquinone (R11929, EC 1.8.5.8). Catalysed by eukaryotic sulfide quinone oxidoreductase: SQOR (104614666).
* Cob(I)yrinate a,c diamide <=> Adenosyl cobyrinate a,c diamide. Cob(I)yrinate a,c diamide + ATP <=> Adenosyl cobyrinate a,c diamide + Triphosphate (R05220, EC 2.5.1.17). Catalysed by cob(I)alamin adenosyltransferase: MMAB.
* 1-(5'-Phosphoribosyl)-5-amino-4-imidazolecarboxamide <=> 5-Amino-4-imidazolecarboxyamide. 1-(5'-Phosphoribosyl)-5-amino-4-imidazolecarboxamide + Diphosphate <=> 5-Amino-4-imidazolecarboxyamide + 5-Phospho-alpha-D-ribose 1-diphosphate (R04378, EC 2.4.2.7). Catalysed by adenine phosphoribosyltransferase: APRT.
* Hypoxanthine <=> Deoxyinosine. Deoxyinosine + Orthophosphate <=> Hypoxanthine + 2-Deoxy-D-ribose 1-phosphate (R02748, EC 2.4.2.1). Catalysed by purine-nucleoside phosphorylase: PNP.
* IMP <=> Hypoxanthine. IMP + Diphosphate <=> Hypoxanthine + 5-Phospho-alpha-D-ribose 1-diphosphate (R01132, EC 2.4.2.8). Catalysed by hypoxanthine phosphoribosyltransferase: HPRT1, 104620183.
* IMP <=> GMP. IMP + Ammonia + NADP+ <=> GMP + NADPH + H+ (R01134, EC 1.7.1.7). Catalysed by GMP reductase: 104621245.
* Dimethylallyl diphosphate <=> tRNA containing 6-isopentenyladenosine. Dimethylallyl diphosphate + tRNA adenine <=> Diphosphate + tRNA containing 6-isopentenyladenosine (R01122, EC 2.5.1.75). Catalysed by tRNA dimethylallyltransferase: TRIT1 (104619243).
* 3-Methyl-2-oxobutanoic acid <=> [Dihydrolipoyllysine-residue (2-methylpropanoyl)transferase] S-(2-methylpropanoyl)dihydrolipoyllysine. 3-Methyl-2-oxobutanoic acid + Enzyme N6-(lipoyl)lysine <=> [Dihydrolipoyllysine-residue (2-methylpropanoyl)transferase] S-(2-methylpropanoyl)dihydrolipoyllysine + CO2 (R01701, EC 1.2.4.4). Catalysed by 2-oxoisovalerate dehydrogenase E1 component subunit beta: BCKDHB.
* 2-Oxobutanoate <=> 2-(alpha-Hydroxypropyl)thiamine diphosphate. 2-Oxobutanoate + Thiamin diphosphate <=> 2-(alpha-Hydroxypropyl)thiamine diphosphate + CO2 (R10996, EC 1.2.4.4). Catalysed by 2-oxoisovalerate dehydrogenase E1 component subunit beta: BCKDHB.
* 2-(alpha-Hydroxypropyl)thiamine diphosphate <=> Enzyme N6-(S-propyldihydrolipoyl)lysine. 2-(alpha-Hydroxypropyl)thiamine diphosphate + Enzyme N6-(lipoyl)lysine <=> Enzyme N6-(S-propyldihydrolipoyl)lysine + Thiamin diphosphate (R10997, EC 1.2.4.4). Catalysed by 2-oxoisovalerate dehydrogenase E1 component subunit beta: BCKDHB.
* (S)-3-Methyl-2-oxopentanoic acid <=> [Dihydrolipoyllysine-residue (2-methylpropanoyl)transferase] S-(2-methylbutanoyl)dihydrolipoyllysine. (S)-3-Methyl-2-oxopentanoic acid + Enzyme N6-(lipoyl)lysine <=> [Dihydrolipoyllysine-residue (2-methylpropanoyl)transferase] S-(2-methylbutanoyl)dihydrolipoyllysine + CO2 (R04225, EC 1.2.4.4). Catalysed by 2-oxoisovalerate dehydrogenase E1 component subunit beta: BCKDHB.
* (S)-2-Methylbutanoyl-CoA <=> [Dihydrolipoyllysine-residue (2-methylpropanoyl)transferase] S-(2-methylbutanoyl)dihydrolipoyllysine. (S)-2-Methylbutanoyl-CoA + Enzyme N6-(dihydrolipoyl)lysine <=> CoA + [Dihydrolipoyllysine-residue (2-methylpropanoyl)transferase] S-(2-methylbutanoyl)dihydrolipoyllysine (R03174, EC 2.3.1.168). Catalysed by 2-oxoisovalerate dehydrogenase E2 component (dihydrolipoyl transacylase): DBT.
* D-Fructose <=> D-Fructose 6-phosphate. ATP + D-Fructose <=> ADP + D-Fructose 6-phosphate (R00760, EC 2.7.1.1). Catalysed by hexokinase: 104620301, HKDC1, HK1.
* D-Fructose 1-phosphate <=> Glycerone phosphate. D-Fructose 1-phosphate <=> Glycerone phosphate + D-Glyceraldehyde (R02568, EC 4.1.2.13). Catalysed by fructose-bisphosphate aldolase, class I: 104621724, ALDOB.
* alpha-D-Glucose <=> beta-D-Glucose (R01602, EC 5.1.3.3). Catalysed by aldose 1-epimerase: GALM.
* beta-D-Glucose <=> beta-D-Glucose 6-phosphate. ATP + beta-D-Glucose <=> ADP + beta-D-Glucose 6-phosphate (R01600, EC 2.7.1.1, 2.7.1.2). Catalysed by hexokinase: 104620301, HKDC1, HK1; glucokinase: GCK.
* beta-D-Glucose <=> beta-D-Glucose 6-phosphate. beta-D-Glucose + ADP <=> beta-D-Glucose 6-phosphate + AMP (R09086, EC 2.7.1.147). Catalysed by ADP-dependent glucokinase: ADPGK.
* alpha-D-Glucose 6-phosphate <=> alpha-D-Glucose. alpha-D-Glucose 6-phosphate + H2O <=> alpha-D-Glucose + Orthophosphate (R01788, EC 3.1.3.9). Catalysed by glucose-6-phosphatase: G6PC2 (104615499), G6PC3 (104624105), G6PC1 (104628715).
* (Man)1 (Ser/Thr)1 <=> (GlcNAc)1 (Man)1 (Ser/Thr)1. UDP-N-acetyl-D-glucosamine + G13027 <=> UDP + G13026 (R07619, EC 2.4.1.-). Catalysed by beta-1,2-N-acetylglucosaminyltransferase: POMGNT1 (104621326).
* CTP <=> CMP. CTP + H2O <=> CMP + Diphosphate (R00515, EC 3.6.1.9, 3.6.1.-). Catalysed by ectonucleotide pyrophosphatase/phosphodiesterase family member 1/3: 104614417, 104623575; putative bifunctional nucleoside triphosphate pyrophosphatase / methyltransferase: ASMTL (104614184).
* CMP <=> Cytidine. CMP + H2O <=> Cytidine + Orthophosphate (R00511, EC 3.1.3.5, 3.1.3.91). Catalysed by 5'-nucleotidase: 104616985, NT5C1A, NT5C2, NT5C, 104620744, NT5M, 104628342; 5'-nucleotidase: NT5E; 7-methylguanosine nucleotidase: NT5C3A (104615788), 104623398.
* Malonate <=> Malonyl-CoA. ATP + Malonate + CoA <=> AMP + Diphosphate + Malonyl-CoA (R12300, EC 6.2.1.76, 6.2.1.-). Catalysed by malonyl-CoA/methylmalonyl-CoA synthetase: ACSF3.
* Uracil <=> Pseudouridine 5'-phosphate. Uracil + D-Ribose 5-phosphate <=> Pseudouridine 5'-phosphate + H2O (R01055, EC 4.2.1.70). Catalysed by pseudouridylate synthase / pseudouridine kinase: 104622699.
* CMP <=> Cytidine. ATP + Cytidine <=> ADP + CMP (R00513, EC 2.7.1.48). Catalysed by uridine kinase: UCK2 (104617240), UCK1 (104620075).
* CMP <=> Cytidine. UTP + Cytidine <=> UDP + CMP (R00516). Catalysed by uridine kinase: UCK2, UCK1.
* CMP <=> Cytidine. GTP + Cytidine <=> GDP + CMP (R00517, EC 2.7.1.48). Catalysed by uridine kinase: UCK2, UCK1.
* CMP <=> Cytidine. dATP + Cytidine <=> dADP + CMP (R01548). Catalysed by uridine kinase: UCK2, UCK1.
* CMP <=> Cytidine. dGTP + Cytidine <=> dGDP + CMP (R02091). Catalysed by uridine kinase: UCK2, UCK1.
* CMP <=> Cytidine. dCTP + Cytidine <=> dCDP + CMP (R02371). Catalysed by uridine kinase: UCK2, UCK1.
* CMP <=> Cytidine. dUTP + Cytidine <=> dUDP + CMP (R02372). Catalysed by uridine kinase: UCK2, UCK1.
* CTP <=> CDP. CTP + H2O <=> CDP + Orthophosphate (R00569, EC 3.6.1.5). Catalysed by apyrase: ENTPD1, 104618692, ENTPD3, 104625144, 104625145.
* CDP <=> CMP. ATP + CMP <=> ADP + CDP (R00512, EC 2.7.4.14). Catalysed by UMP-CMP kinase: CMPK1; UMP-CMP kinase 2, mitochondrial: CMPK2.
* CDP <=> CMP. CDP + H2O <=> CMP + Orthophosphate (R00514, EC 3.6.1.5). Catalysed by apyrase: ENTPD1, 104618692, ENTPD3, 104625144, 104625145.
* UTP <=> UDP. UTP + H2O <=> UDP + Orthophosphate (R00159, EC 3.6.1.5). Catalysed by apyrase: ENTPD1, 104618692, ENTPD3, 104625144, 104625145.
* dUDP <=> dUMP. ATP + dUMP <=> ADP + dUDP (R02098, EC 2.7.4.9). Catalysed by dTMP kinase: DTYMK.
* dUMP <=> dCMP. dCMP + H2O <=> dUMP + Ammonia (R01663, EC 3.5.4.12). Catalysed by dCMP deaminase: 104628464.
* L-Lysine + Biotin <=> Biocytin. Biocytin + H2O <=> Biotin + L-Lysine (R01077, EC 3.5.1.12). Catalysed by biotinidase: BTD (104623708).
* Cadaverine <=> 5-Aminopentanal. Cadaverine + H2O + Oxygen <=> 5-Aminopentanal + Ammonia + Hydrogen peroxide (R06740, EC 1.4.3.21). Catalysed by primary-amine oxidase: 104626184, 104626185.
* L-Serine <=> D-Serine (R00589, EC 5.1.1.18). Catalysed by serine racemase: SRR (104615187).
* L-Serine <=> L-Cysteine. L-Serine + Hydrogen sulfide <=> L-Cysteine + H2O (R00891, EC 4.2.1.22). Catalysed by cystathionine beta-synthase: 104619274, 104620594.
* L-Serine <=> 5,10-Methylenetetrahydromethanopterin. L-Serine + 5,6,7,8-Tetrahydromethanopterin <=> 5,10-Methylenetetrahydromethanopterin + Glycine + H2O (R09099, EC 2.1.2.1). Catalysed by glycine hydroxymethyltransferase: SHMT1, SHMT2.
* Chitin <=> N-Acetyl-D-glucosamine. Chitin + H2O <=> N-Acetyl-D-glucosamine + Chitin (R01206, EC 3.2.1.14). Catalysed by chitinase: CHIA (104624571).
* Chitin <=> Chitobiose. Chitin + H2O <=> Chitobiose + Chitin (R02334, EC 3.2.1.14). Catalysed by chitinase: CHIA.
* Chitobiose <=> N-Acetyl-D-glucosamine. Chitobiose + H2O <=> 2 N-Acetyl-D-glucosamine (R00022, EC 3.2.1.52). Catalysed by hexosaminidase: HEXB, HEXA.
* Uroporphyrinogen I <=> Coproporphyrinogen I. Uroporphyrinogen I <=> Coproporphyrinogen I + 4 CO2 (R04972, EC 4.1.1.37). Catalysed by uroporphyrinogen decarboxylase: UROD.
* Heme <=> Biliverdin. Heme + 3 [Reduced NADPH---hemoprotein reductase] + 3 Oxygen <=> Biliverdin + CO + Fe2+ + 3 [Oxidized NADPH---hemoprotein reductase] + 3 H2O (R00311, EC 1.14.14.18). Catalysed by heme oxygenase 1: HMOX1 (104625492); heme oxygenase 2: HMOX2 (104615363).
* Heme <=> Cytochrome c. Cytochrome c <=> Apocytochrome c + Heme (R02480, EC 4.4.1.17). Catalysed by cytochrome c heme-lyase: 104615032.
* Heme <=> Heme O. Heme + H2O + trans,trans-Farnesyl diphosphate <=> Heme O + Diphosphate (R07411, EC 2.5.1.141). Catalysed by heme o synthase: 104626530.
